al1.chip4-batch8.240401_constrained (YahyaFarooqi/AntiGEM): Valine, leucine, and isoleucine metabolism
Organism: Bacillus subtilis subsp. subtilis str. 168
15 reactions and 14 genes.
The model file names no subsystems; reactions are grouped by the subsystem or pathway that their identifiers have in BiGG, VMH, KEGG or MetaCyc, so a group may be only a fragment of its pathway.

1. Acyl CoA dehydrogenase  isobutyryl CoA, EC 1.3.99.2
   2 Isobutyryl-CoA + O2 <-> 2 2-Methylprop-2-enoyl-CoA + 2 H2O  (cytosol)
   Genes: ydbM [BSU04520] or ldeJ [BSU18260] or fadE [BSU32820]

2. Acetolactate synthase, EC 2.2.1.6
   H+ + 2 Pyruvate -> (S)-2-Acetolactate + CO2  (cytosol)
   Genes: (ilvB [BSU28310] and ilvH [BSU28300]) or alsS [BSU36010]

3. Ketol-acid reductoisomerase (2,3-dihydroxy-3-methylbutanoate), EC 1.1.1.86, 1.1.1.383
   (S)-2-Acetolactate + H+ + Nicotinamide adenine dinucleotide phosphate - reduced -> (R)-2,3-Dihydroxy-3-methylbutanoate + Nicotinamide adenine dinucleotide phosphate  (cytosol)
   Genes: ilvC [BSU28290]

4. Dihydroxy-acid dehydratase (2,3-dihydroxy-3-methylbutanoate), EC 4.2.1.9
   (R)-2,3-Dihydroxy-3-methylbutanoate -> 3-Methyl-2-oxobutanoate + H2O  (cytosol)
   Genes: ilvD [BSU21870]

5. 2-isopropylmalate synthase, EC 2.3.3.13
   3-Methyl-2-oxobutanoate + Acetyl-CoA + H2O -> 3-Carboxy-3-hydroxy-4-methylpentanoate + Coenzyme A + H+  (cytosol)
   Genes: leuA [BSU28280]

6. 2-isopropylmalate hydratase, EC 4.2.1.33
   3-Carboxy-3-hydroxy-4-methylpentanoate -> 2-Isopropylmaleate + H2O  (cytosol)
   Genes: leuC [BSU28260] and leuD [BSU28250]

7. 3-isopropylmalate dehydratase, EC 4.2.1.33
   2-Isopropylmaleate + H2O -> 3-Carboxy-2-hydroxy-4-methylpentanoate  (cytosol)
   Genes: leuC [BSU28260] and leuD [BSU28250]

8. 3-isopropylmalate dehydrogenase, EC 1.1.1.85
   3-Carboxy-2-hydroxy-4-methylpentanoate + Nicotinamide adenine dinucleotide -> 3-Carboxy-4-methyl-2-oxopentanoate + H+ + Nicotinamide adenine dinucleotide - reduced  (cytosol)
   Genes: leuB [BSU28270]

9. 2-Oxo-4-methyl-3-carboxypentanoate decarboxylation, EC 1.1.1.85
   3-Carboxy-4-methyl-2-oxopentanoate + H+ -> 4-Methyl-2-oxopentanoate + CO2  (cytosol)

10. Leucine transaminase, EC 2.6.1.42, 2.6.1.6, 2.6.1.67
   4-Methyl-2-oxopentanoate + L-Glutamate -> 2-Oxoglutarate + L-Leucine  (cytosol)
   Genes: ilvK [BSU38550] or ilvE [BSU02390]

11. Valine transaminase, EC 2.6.1.42, 2.6.1.6
   3-Methyl-2-oxobutanoate + L-Glutamate -> 2-Oxoglutarate + L-Valine  (cytosol)
   Genes: ilvK [BSU38550] or ilvE [BSU02390]

12. 2-aceto-2-hydroxybutanoate synthase, EC 2.2.1.6
   2-Oxobutanoate + H+ + Pyruvate -> (S)-2-Aceto-2-hydroxybutanoate + CO2  (cytosol)
   Genes: alsS [BSU36010] or (ilvB [BSU28310] and ilvH [BSU28300])

13. Ketol-acid reductoisomerase (2-Acetolactate), EC 1.1.1.86
   (S)-2-Aceto-2-hydroxybutanoate + H+ + Nicotinamide adenine dinucleotide phosphate - reduced -> (R)-2,3-Dihydroxy-3-methylpentanoate + Nicotinamide adenine dinucleotide phosphate  (cytosol)
   Genes: ilvC [BSU28290]

14. Dihydroxy-acid dehydratase (2,3-dihydroxy-3-methylpentanoate), EC 4.2.1.9
   (R)-2,3-Dihydroxy-3-methylpentanoate -> (S)-3-Methyl-2-oxopentanoate + H2O  (cytosol)
   Genes: ilvD [BSU21870]

15. Isoleucine transaminase, EC 2.6.1.42
   (S)-3-Methyl-2-oxopentanoate + L-Glutamate -> 2-Oxoglutarate + L-Isoleucine  (cytosol)
   Genes: ilvE [BSU02390] or ilvK [BSU38550]